One subsystem of 1496.3067.PATRIC.KEGGprot.bhi (csbl/cdifficile_diet_interactions), a genome-scale metabolic model of an organism or community that the file does not name: 60 reactions and 60 genes.
The model file names no subsystems; reactions are grouped by the subsystem or pathway that their identifiers have in BiGG, VMH, KEGG or MetaCyc, so a group may be only a fragment of its pathway.
Identifiers like cst:CLOST_0588 are KEGG genes, often of other species, which seem to stand in for this genome's matching genes.

1. Dutp Pyrophosphatase, EC 3.6.1.19, 3.6.1.23
   dUTP + H2O → dUMP + PPi + 2 H+  (cytosol)
   Genes: cst:CLOST_0588 or fat:DVK85_12320 or ntr:B0W44_04475 or cdf:CD630_24030

2. Dcmp Aminohydrolase, EC 3.5.4.12
   dCMP + H2O + H+ ⇌ NH3 + dUMP  (cytosol)
   Genes: cdf:CD630_18990 or cdf:CD630_34770

3. 5'-Nucleotidase (Dump), EC 3.1.3.5
   H2O + dUMP → Deoxyuridine + Phosphate  (cytosol)
   Genes: orm:HTY61_18995 or cdf:CD630_25370 or csh:Closa_3590 or cck:Ccar_23420 or tco:Theco_1499 or caqu:CAQU_08040

4. ATP:deoxyuridine 5'-phosphotransferase, EC 2.7.1.21
   ATP + Deoxyuridine ⇌ ADP + H+ + dUMP  (cytosol)
   Genes: fno:Fnod_0798

5. 5,10-Methylenetetrahydrofolate,Nadph:Dump C-Methyltransferase, EC 2.1.1.148
   5-10-Methylenetetrahydrofolate + dUMP + FADH2 ⇌ FAD + Tetrahydrofolate + dTMP  (cytosol)
   Genes: cdf:CD630_00540

6. 5'-nucleotidase (dTMP), EC 3.1.3.35, 3.1.3.5
   dTMP + H2O → Thymidine + Phosphate  (cytosol)
   Genes: orm:HTY61_18995 or cdf:CD630_25370 or csh:Closa_3590 or cck:Ccar_23420 or tco:Theco_1499 or caqu:CAQU_08040

7. Thymidine:Phosphate Deoxy-Alpha-D-Ribosyltransferase, EC 2.4.2.2, 2.4.2.4
   Phosphate + Thymidine ⇌ deoxyribose-1-phosphate + Thymine  (cytosol)
   Genes: cdf:CD630_16600 or pdc:CDIF630_01374

8. 5-Methylcytosine aminohydrolase, EC 3.5.4.1
   5-Methylcytosine + H2O + H+ ⇌ Thymine + NH3  (cytosol)
   Genes: loki:Lokiarch_40350

9. deoxyuridine:orthophosphate 2-deoxy-D-ribosyltransferase, EC 2.4.2.1, 2.4.2.23, 2.4.2.3
   Phosphate + Deoxyuridine ⇌ Uracil + deoxyribose-1-phosphate  (cytosol)
   Genes: ols:Olsu_1422 or cdc:CD196_1084 or pdc:CDIF630_01374

10. Uridine:Phosphate Alpha-D-Ribosyltransferase, EC 2.4.2.2, 2.4.2.3
   Phosphate + Uridine ⇌ Uracil + Ribose 1-phosphate  (cytosol)
   Genes: cdf:CD630_16600 or pdc:CDIF630_01374

11. UMP diphosphorylase, EC 2.4.2.9
   Uracil + PRPP → PPi + H+ + UMP  (cytosol)
   Genes: cdf:CD630_25950 or cdf:CD630_34790

12. Ump Kinase, EC 2.7.4.14, 2.7.4.22, 2.7.4.4
   UMP + ATP + H+ ⇌ ADP + UDP  (cytosol)
   Genes: cdf:CD630_21380 or cdc:CD196_1736

13. Rxnqt-4150, EC 3.1.3.5
   H2O + UMP → Phosphate + Uridine  (cytosol)
   Genes: orm:HTY61_18995 or cdf:CD630_25370 or csh:Closa_3590 or cck:Ccar_23420 or tco:Theco_1499 or caqu:CAQU_08040

14. ITP:uridine 5'-phosphotransferase, EC 2.7.1.48
   ITP + Uridine ⇌ IDP + H+ + UMP  (cytosol)
   Genes: ial:IALB_0134 or cdc:CD196_0498

15. ITP:cytidine 5'-phosphotransferase, EC 2.7.1.48
   ITP + Cytidine ⇌ CMP + H+ + IDP  (cytosol)
   Genes: ial:IALB_0134 or cdc:CD196_0498

16. dUTP:uridine 5'-phosphotransferase, EC 2.7.1.48
   Uridine + dUTP ⇌ dUDP + H+ + UMP  (cytosol)
   Genes: ial:IALB_0134 or cdc:CD196_0498

17. dGTP:uridine 5'-phosphotransferase, EC 2.7.1.48
   dGTP + Uridine ⇌ H+ + UMP + dGDP  (cytosol)
   Genes: ial:IALB_0134 or cdc:CD196_0498

18. GTP:uridine 5'-phosphotransferase, EC 2.7.1.48
   GTP + Uridine ⇌ GDP + H+ + UMP  (cytosol)
   Genes: ial:IALB_0134 or cdc:CD196_0498

19. UTP:uridine 5'-phosphotransferase, EC 2.7.1.48
   UTP + Uridine ⇌ UDP + H+ + UMP  (cytosol)
   Genes: ial:IALB_0134 or cdc:CD196_0498

20. dCTP:uridine 5'-phosphotransferase, EC 2.7.1.48
   Uridine + dCTP ⇌ H+ + UMP + dCDP  (cytosol)
   Genes: ial:IALB_0134 or cdc:CD196_0498

21. dTTP:uridine 5'-phosphotransferase, EC 2.7.1.48
   Uridine + TTP ⇌ H+ + UMP + dTDP  (cytosol)
   Genes: ial:IALB_0134 or cdc:CD196_0498

22. ATP:uridine 5'-phosphotransferase, EC 2.7.1.48
   ATP + Uridine ⇌ ADP + H+ + UMP  (cytosol)
   Genes: ial:IALB_0134 or cdc:CD196_0498

23. dATP:uridine 5'-phosphotransferase, EC 2.7.1.48
   dATP + Uridine ⇌ H+ + UMP + dADP  (cytosol)
   Genes: ial:IALB_0134 or cdc:CD196_0498

24. dATP:cytidine 5'-phosphotransferase, EC 2.7.1.48
   dATP + Cytidine ⇌ dADP + CMP + H+  (cytosol)
   Genes: ial:IALB_0134 or cdc:CD196_0498

25. dTTP:cytidine 5'-phosphotransferase, EC 2.7.1.48
   TTP + Cytidine ⇌ dTDP + CMP + H+  (cytosol)
   Genes: ial:IALB_0134 or cdc:CD196_0498

26. Thymidylate Kinase, EC 2.7.4.12, 2.7.4.13, 2.7.4.9
   ATP + H+ + dTMP ⇌ ADP + dTDP  (cytosol)
   Genes: cdf:CD630_35500

27. dCTP:cytidine 5'-phosphotransferase, EC 2.7.1.48
   dCTP + Cytidine ⇌ dCDP + CMP + H+  (cytosol)
   Genes: ial:IALB_0134 or cdc:CD196_0498

28. Cytidylate Kinase, EC 2.7.4.14, 2.7.4.25
   ATP + H+ + dCMP ⇌ ADP + dCDP  (cytosol)
   Genes: cdc:CD196_1736

29. dGTP:cytidine 5'-phosphotransferase, EC 2.7.1.48
   dGTP + Cytidine ⇌ CMP + H+ + dGDP  (cytosol)
   Genes: ial:IALB_0134 or cdc:CD196_0498

30. dUTP:cytidine 5'-phosphotransferase, EC 2.7.1.48
   dUTP + Cytidine ⇌ CMP + H+ + dUDP  (cytosol)
   Genes: ial:IALB_0134 or cdc:CD196_0498

31. Cytidine Deaminase, EC 3.5.4.5
   H2O + H+ + Cytidine ⇌ NH3 + Uridine  (cytosol)
   Genes: cdf:CD630_24380

32. Cytidine:orthophosphate alpha-D-ribosyltransferase, EC 2.4.2.2
   Cytosine + Ribose 1-phosphate → Phosphate + Cytidine  (cytosol)
   Genes: cdf:CD630_16600 or pdc:CDIF630_01374

33. UTP:cytidine 5'-phosphotransferase, EC 2.7.1.48
   UTP + Cytidine ⇌ UDP + CMP + H+  (cytosol)
   Genes: ial:IALB_0134 or cdc:CD196_0498

34. ATP:cytidine 5'-phosphotransferase, EC 2.7.1.-, 2.7.1.213, 2.7.1.48
   ATP + Cytidine ⇌ ADP + CMP + H+  (cytosol)
   Genes: ial:IALB_0134 or cdc:CD196_0498

35. GTP:cytidine 5'-phosphotransferase, EC 2.7.1.-, 2.7.1.48
   GTP + Cytidine ⇌ GDP + CMP + H+  (cytosol)
   Genes: ial:IALB_0134 or cdc:CD196_0498

36. ATP:thymidine 5'-phosphotransferase, EC 2.7.1.21
   Thymidine + ATP ⇌ dTMP + ADP + H+  (cytosol)
   Genes: fno:Fnod_0798

37. Deoxycytidine aminohydrolase, EC 3.5.4.14, 3.5.4.5
   H2O + H+ + Deoxycytidine ⇌ NH3 + Deoxyuridine  (cytosol)
   Genes: cdf:CD630_24380

38. Dihydropyrimidinase, EC 3.5.2.2
   Hydrouracil + H2O ⇌ 3-Ureidopropanoate + H+  (cytosol)
   Genes: cdf:CD630_20830 or cdf:CD630_31780

39. Beta-ureidopropionase, EC 3.5.1.6
   H2O + 2 H+ + 3-Ureidopropanoate → CO2 + NH3 + beta-Alanine  (cytosol)
   Genes: rge:RGE_10000

40. 5,6-Dihydrothymine amidohydrolase, EC 3.5.2.2
   Dihydrothymine + H2O ⇌ 3-Ureidoisobutyrate + H+  (cytosol)
   Genes: cdf:CD630_20830 or cdf:CD630_31780

41. 3-Ureidoisobutyrate amidohydrolase, EC 3.5.1.6
   H2O + 2 H+ + 3-Ureidoisobutyrate → L-3-Amino-isobutyrate + CO2 + NH3  (cytosol)
   Genes: rge:RGE_10000

42. Thioredoxin Reductase (Nadph), EC 1.6.4.5, 1.8.1.9
   trdox + NADPH + H+ ⇌ trdrd + NADP  (cytosol)
   Genes: mcht:MCHIJ_41150 or mkr:MKOR_10210 or cdf:CD630_21170 or pdc:CDIF630_01876 or cdf:CD630_23560 or chy:CHY_0560 or psor:RSJ16_02515

43. P1,P4-Bis(5'-Uridyl)-Tetraphosphate Uridylohydrolase, EC 3.6.1.17
   UppppU + H2O → UTP + H+ + UMP  (cytosol)
   Genes: tth:TT_C1859

44. CTP synthase, EC 6.3.4.2
   H2O + ATP + L-Glutamine + UTP → CTP + ADP + Phosphate + L-Glutamate + 2 H+  (cytosol)
   Genes: hhm:BN341_18130

45. Utp:Ammonia Ligase (Adp-Forming), EC 6.3.4.2
   ATP + NH3 + UTP → ADP + Phosphate + CTP + 2 H+  (cytosol)
   Genes: hhm:BN341_18130

46. 2',3'-Cyclic UMP 3'-nucleotidohydrolase, EC 3.1.4.16
   2',3'-Cyclic UMP + H2O ⇌ 3'-UMP + H+  (cytosol)
   Genes: psor:RSJ16_04585 or cck:Ccar_23420 or psor:RSJ16_04590

47. 3'-nucleotidase (3'-UMP), EC 3.1.3.6
   H2O + 3'-UMP → Uridine + Phosphate  (cytosol)
   Genes: psor:RSJ16_04585 or cck:Ccar_23420 or psor:RSJ16_04590

48. 2',3'-Cyclic CMP 3'-nucleotidohydrolase, EC 3.1.4.16
   2',3'-Cyclic CMP + H2O ⇌ 3'-CMP + H+  (cytosol)
   Genes: psor:RSJ16_04585 or cck:Ccar_23420 or psor:RSJ16_04590

49. 3'-nucleotidase (3'-cMP), EC 3.1.3.6
   H2O + 3'-CMP → Cytidine + Phosphate  (cytosol)
   Genes: psor:RSJ16_04585 or cck:Ccar_23420 or psor:RSJ16_04590

50. 5'-Nucleotidase (Dcmp), EC 3.1.3.-, 3.1.3.5
   H2O + dCMP → Deoxycytidine + Phosphate  (cytosol)
   Genes: orm:HTY61_18995 or cdf:CD630_25370 or csh:Closa_3590 or cck:Ccar_23420 or tco:Theco_1499 or caqu:CAQU_08040

51. Cytidine-5'-Monophosphate Phosphohydrolase, EC 3.1.3.5, 3.1.3.91
   H2O + CMP → Phosphate + Cytidine  (cytosol)
   Genes: orm:HTY61_18995 or cdf:CD630_25370 or csh:Closa_3590 or cck:Ccar_23420 or tco:Theco_1499 or caqu:CAQU_08040

52. CARBPSYN-RXN, EC 6.3.5.5
   H2O + 2 ATP + L-Glutamine + H2CO3 → Carbamoylphosphate + 2 ADP + Phosphate + L-Glutamate + 2 H+  (cytosol)
   Genes: haxi:HAALTHF_04080n or cdf:CD630_35890 or cdc:CD196_3382 or ctc:CTC_01706 or cdf:CD630_35880 or cdf:CD630_35910

53. Dihydroorotase, EC 3.5.2.3
   N-Carbamoyl-L-aspartate + H+ ⇌ H2O + S-Dihydroorotate  (cytosol)
   Genes: cdc:CD196_3456 or spoa:EQM13_02130 or cdc:CD196_1398 or ful:C4N20_09200

54. Dihydroorotate Dehydrogenase (Ambiguous), EC 1.3.3.1, 1.3.98.1
   O2 + S-Dihydroorotate → H2O2 + Orotate  (cytosol)
   Genes: cdc:CD196_1941

55. (S)-Dihydroorotate:Nad+ Oxidoreductase, EC 1.3.1.14, 1.3.3.2
   NAD + S-Dihydroorotate ⇌ NADH + H+ + Orotate  (cytosol)
   Genes: tsu:Tresu_2513 or roc:HF520_15120 or abi:Aboo_0832 or cdf:CD630_01860

56. OPRT, EC 2.4.2.10
   Orotidylic acid + PPi + H+ ⇌ PRPP + Orotate  (cytosol)
   Genes: cdf:CD630_01870

57. Cytidylate Kinase, EC 2.7.4.14, 2.7.4.25
   ATP + CMP + H+ ⇌ CDP + ADP  (cytosol)
   Genes: cdc:CD196_1736

58. Cytosine aminohydrolase, EC 3.5.4.1
   H2O + H+ + Cytosine → NH3 + Uracil  (cytosol)
   Genes: loki:Lokiarch_40350

59. ODCase, EC 4.1.1.23
   H+ + Orotidylic acid → CO2 + UMP  (cytosol)
   Genes: cdf:CD630_35920

60. 3-Hydroxypropionate:Nadp+ Oxidoreductase, EC 1.1.1.-, 1.1.1.298
   Hydracrylic acid + NADP ⇌ NADPH + H+ + 3-Oxopropanoate  (cytosol)
   Genes: cux:CUP3940_0775 or cis:CINS_0939

Subsystem: Pyrimidine metabolism